One subsystem of KBase model GCF_000092585.1, a genome-scale metabolic model of Mycoplasmoides gallisepticum str. R(low): 28 reactions and 8 genes.
The model file names no subsystems; reactions are grouped by the subsystem or pathway that their identifiers have in BiGG, VMH, KEGG or MetaCyc, so a group may be only a fragment of its pathway.

1. oligopeptide-transporting ATPase, EC 3.6.3.23, 3.A.1.5.-
   H2O [cytosol] + ATP [cytosol] + L-alanylglycine [extracellular space] -> ADP [cytosol] + Phosphate [cytosol] + H+ [cytosol] + L-alanylglycine [cytosol]
   Genes: (MGA_RS02940 and MGA_RS02915) or (MGA_RS02950 and MGA_RS02925) or (MGA_RS02945 and MGA_RS02920) or MGA_RS02960

2. Dipeptide transport via ABC system (ala-thr), EC 3.A.1.5.-
   H2O [cytosol] + ATP [cytosol] + ala-L-Thr-L [extracellular space] -> ADP [cytosol] + Phosphate [cytosol] + H+ [cytosol] + ala-L-Thr-L [cytosol]
   Genes: (MGA_RS02940 and MGA_RS02915) or (MGA_RS02950 and MGA_RS02925) or (MGA_RS02945 and MGA_RS02920) or MGA_RS02960

3. Dipeptide transport via ABC system (ala-glu), EC 3.A.1.5.-
   H2O [cytosol] + ATP [cytosol] + ala-L-glu-L [extracellular space] -> ADP [cytosol] + Phosphate [cytosol] + H+ [cytosol] + ala-L-glu-L [cytosol]
   Genes: (MGA_RS02940 and MGA_RS02915) or (MGA_RS02950 and MGA_RS02925) or (MGA_RS02945 and MGA_RS02920) or MGA_RS02960

4. salicin transport via PEP:Pyr PTS
   Phosphoenolpyruvate [cytosol] + Salicin [extracellular space] <-> Pyruvate [cytosol] + Salicin-6P [cytosol]
   Genes: MGA_RS00410

5. oligopeptide-transporting ATPase, EC 3.6.3.23, 3.A.1.5.-
   H2O [cytosol] + ATP [cytosol] + Cys-Gly [extracellular space] -> ADP [cytosol] + Phosphate [cytosol] + H+ [cytosol] + Cys-Gly [cytosol]
   Genes: (MGA_RS02940 and MGA_RS02915) or (MGA_RS02950 and MGA_RS02925) or (MGA_RS02945 and MGA_RS02920) or MGA_RS02960

6. oligopeptide-transporting ATPase, EC 3.6.3.23, 3.A.1.5.-
   H2O [cytosol] + ATP [cytosol] + Gly-Met [extracellular space] -> ADP [cytosol] + Phosphate [cytosol] + H+ [cytosol] + Gly-Met [cytosol]
   Genes: (MGA_RS02940 and MGA_RS02915) or (MGA_RS02950 and MGA_RS02925) or (MGA_RS02945 and MGA_RS02920) or MGA_RS02960

7. oligopeptide-transporting ATPase, EC 3.6.3.23, 3.A.1.5.-
   H2O [cytosol] + ATP [cytosol] + ala-L-asp-L [extracellular space] -> ADP [cytosol] + Phosphate [cytosol] + H+ [cytosol] + ala-L-asp-L [cytosol]
   Genes: (MGA_RS02940 and MGA_RS02915) or (MGA_RS02950 and MGA_RS02925) or (MGA_RS02945 and MGA_RS02920) or MGA_RS02960

8. Gly-Phe ABC transporters, EC 3.A.1.5.-
   H2O [cytosol] + ATP [cytosol] + Gly-Phe [extracellular space] -> ADP [cytosol] + Phosphate [cytosol] + H+ [cytosol] + Gly-Phe [cytosol]
   Genes: (MGA_RS02940 and MGA_RS02915) or (MGA_RS02950 and MGA_RS02925) or (MGA_RS02945 and MGA_RS02920) or MGA_RS02960

9. Gly-Cys ABC transporters, EC 3.A.1.5.-
   H2O [cytosol] + ATP [cytosol] + Gly-Cys [extracellular space] -> ADP [cytosol] + Phosphate [cytosol] + H+ [cytosol] + Gly-Cys [cytosol]
   Genes: (MGA_RS02940 and MGA_RS02915) or (MGA_RS02950 and MGA_RS02925) or (MGA_RS02945 and MGA_RS02920) or MGA_RS02960

10. oligopeptide-transporting ATPase, EC 3.6.3.23, 3.A.1.5.-
   H2O [cytosol] + ATP [cytosol] + Gly-Gln [extracellular space] -> ADP [cytosol] + Phosphate [cytosol] + H+ [cytosol] + Gly-Gln [cytosol]
   Genes: (MGA_RS02940 and MGA_RS02915) or (MGA_RS02950 and MGA_RS02925) or (MGA_RS02945 and MGA_RS02920) or MGA_RS02960

11. Mg2+-importing ATPase, EC 3.6.3.2, 7.2.2.m
   H2O [cytosol] + ATP [cytosol] + Mg [extracellular space] -> ADP [cytosol] + Phosphate [cytosol] + H+ [cytosol] + Mg [cytosol]

12. Gly-Try ABC transporters, EC 3.A.1.5.-
   H2O [cytosol] + ATP [cytosol] + Gly-Tyr [extracellular space] -> ADP [cytosol] + Phosphate [cytosol] + H+ [cytosol] + Gly-Tyr [cytosol]
   Genes: (MGA_RS02940 and MGA_RS02915) or (MGA_RS02950 and MGA_RS02925) or (MGA_RS02945 and MGA_RS02920) or MGA_RS02960

13. oligopeptide-transporting ATPase, EC 3.6.3.23, 3.A.1.5.-
   H2O [cytosol] + ATP [cytosol] + Ala-Leu [extracellular space] -> ADP [cytosol] + Phosphate [cytosol] + H+ [cytosol] + Ala-Leu [cytosol]
   Genes: (MGA_RS02940 and MGA_RS02915) or (MGA_RS02950 and MGA_RS02925) or (MGA_RS02945 and MGA_RS02920) or MGA_RS02960

14. oligopeptide-transporting ATPase, EC 3.6.3.23
   H2O [cytosol] + ATP [cytosol] + gly-asp-L [extracellular space] -> ADP [cytosol] + Phosphate [cytosol] + H+ [cytosol] + gly-asp-L [cytosol]
   Genes: (MGA_RS02940 and MGA_RS02915) or (MGA_RS02950 and MGA_RS02925) or (MGA_RS02945 and MGA_RS02920) or MGA_RS02960

15. Dipeptide transport via ABC system (gly-pro-L), EC 3.A.1.5.-
   H2O [cytosol] + ATP [cytosol] + gly-pro-L [extracellular space] -> ADP [cytosol] + Phosphate [cytosol] + H+ [cytosol] + gly-pro-L [cytosol]
   Genes: (MGA_RS02940 and MGA_RS02915) or (MGA_RS02950 and MGA_RS02925) or (MGA_RS02945 and MGA_RS02920) or MGA_RS02960

16. Gly-Leu ABC transporters, EC 3.A.1.5.-
   H2O [cytosol] + ATP [cytosol] + Gly-Leu [extracellular space] -> ADP [cytosol] + Phosphate [cytosol] + H+ [cytosol] + Gly-Leu [cytosol]
   Genes: (MGA_RS02940 and MGA_RS02915) or (MGA_RS02950 and MGA_RS02925) or (MGA_RS02945 and MGA_RS02920) or MGA_RS02960

17. O2 transport via diffusion
   O2 [extracellular space] <-> O2 [cytosol]

18. Dipeptide transport via ABC system (gly-glu)
   H2O [cytosol] + ATP [cytosol] + gly-glu-L [extracellular space] -> ADP [cytosol] + Phosphate [cytosol] + H+ [cytosol] + gly-glu-L [cytosol]
   Genes: (MGA_RS02940 and MGA_RS02915) or (MGA_RS02950 and MGA_RS02925) or (MGA_RS02945 and MGA_RS02920) or MGA_RS02960

19. oligopeptide-transporting ATPase, EC 3.6.3.23, 3.A.1.5.-
   H2O [cytosol] + ATP [cytosol] + Ala-Gln [extracellular space] -> ADP [cytosol] + Phosphate [cytosol] + H+ [cytosol] + Ala-Gln [cytosol]
   Genes: (MGA_RS02940 and MGA_RS02915) or (MGA_RS02950 and MGA_RS02925) or (MGA_RS02945 and MGA_RS02920) or MGA_RS02960

20. Dipeptide transport via ABC system (met-ala), EC 3.A.1.5.-
   H2O [cytosol] + ATP [cytosol] + met-L-ala-L [extracellular space] -> ADP [cytosol] + Phosphate [cytosol] + H+ [cytosol] + met-L-ala-L [cytosol]
   Genes: (MGA_RS02940 and MGA_RS02915) or (MGA_RS02950 and MGA_RS02925) or (MGA_RS02945 and MGA_RS02920) or MGA_RS02960

21. Dipeptide transport via ABC system (gly-asn), EC 3.A.1.5.-
   H2O [cytosol] + ATP [cytosol] + gly-asn-L [extracellular space] -> ADP [cytosol] + Phosphate [cytosol] + H+ [cytosol] + gly-asn-L [cytosol]
   Genes: (MGA_RS02940 and MGA_RS02915) or (MGA_RS02950 and MGA_RS02925) or (MGA_RS02945 and MGA_RS02920) or MGA_RS02960

22. oligopeptide-transporting ATPase, EC 3.6.3.23, 3.A.1.5.-
   H2O [cytosol] + ATP [cytosol] + Ala-His [extracellular space] -> ADP [cytosol] + Phosphate [cytosol] + H+ [cytosol] + Ala-His [cytosol]
   Genes: (MGA_RS02940 and MGA_RS02915) or (MGA_RS02950 and MGA_RS02925) or (MGA_RS02945 and MGA_RS02920) or MGA_RS02960

23. CO2 transporter via diffusion
   CO2 [extracellular space] <-> CO2 [cytosol]

24. sulfate transport in via proton symport, EC 2.A.53.-.-
   Sulfate [extracellular space] + H+ [extracellular space] -> Sulfate [cytosol] + H+ [cytosol]

25. ammonium transport out via K+ antiport
   NH3 [extracellular space] + K+ [cytosol] -> NH3 [cytosol] + K+ [extracellular space]

26. ZN2t4
   Zn2+ [extracellular space] + H+ [cytosol] + K+ [cytosol] -> Zn2+ [cytosol] + H+ [extracellular space] + K+ [extracellular space]

27. cobalt transport in/out via permease (no H+)
   Co2+ [extracellular space] -> Co2+ [cytosol]

28. chlorideion transport out via diffusion
   Cl- [extracellular space] -> Cl- [cytosol]

Genes: MGA_RS02940, MGA_RS02915, MGA_RS02950, MGA_RS02925, MGA_RS02945, MGA_RS02920, MGA_RS02960, MGA_RS00410

Subsystem: Transport